AGORA2 Enterococcus faecalis SF21521: Citric acid cycle
Organism: Enterococcus faecalis SF21521
4 reactions and 6 genes.

- Citrate -> Acetate + Oxaloacetate in the cytosol. Citrate Lyase (EC 4.1.3.6), encoded by UMU_RS17855 or UMU_RS17850 or UMU_RS17860.
- L-malate + NAD+ <-> H+ + NADH + Oxaloacetate in the cytosol. Malate Dehydrogenase (EC 1.1.1.299, 1.1.1.37), encoded by 1158668.3.2971_38.peg or 1158668.3.329_38.peg.
- Fumarate + Ubiquinol-8 -> Ubiquinone-8 + Succinate in the cytosol. fumarate reductase (EC 1.3.99.1), no gene assigned.
- FAD + Succinate <-> FADH2 + Fumarate in the cytosol. succinate dehydrogenase (EC 1.3.5.2), encoded by UMU_RS14270.